# Metabolic pathways - Billgrantia antri (part 8 of 10)
KEGG pathway hsv01100
Organism: Billgrantia antri (Prokaryotes > Bacteria > other Gammaproteobacteria > Billgrantia)
Genes are placed on KEGG's reference pathway by orthology. The organism may not use every step.

Further reactions:
- Coniferyl alcohol <=> Guaiacyl lignin (R02596, EC 1.11.1.21). Catalysed by catalase-peroxidase: katG.
- Sinapyl alcohol <=> Syringyl lignin (R03919, EC 1.11.1.21). Catalysed by catalase-peroxidase: katG.
- Itaconate <=> Itaconyl-CoA. ATP + Itaconate + CoA <=> ADP + Orthophosphate + Itaconyl-CoA (R02404, EC 6.2.1.5). Catalysed by succinyl-CoA synthetase alpha subunit: sucD; succinyl-CoA synthetase beta subunit: sucC.
- Glycerone phosphate <=> Methylglyoxal. Glycerone phosphate <=> Methylglyoxal + Orthophosphate (R01016, EC 4.2.3.3). Catalysed by methylglyoxal synthase: HNO53_20145.
- D-Fructose 6-phosphate <=> D-Fructose 1,6-bisphosphate. Diphosphate + D-Fructose 6-phosphate <=> Orthophosphate + D-Fructose 1,6-bisphosphate (R00764, EC 2.7.1.90). Catalysed by ATP-dependent phosphofructokinase / diphosphate-dependent phosphofructokinase: HNO53_13535.
- GTP <=> GMP. GTP + H2O <=> GMP + Diphosphate (R00426, EC 3.6.1.9). Catalysed by nucleoside triphosphate diphosphatase: mazG.
- GTP <=> Guanosine 3'-diphosphate 5'-triphosphate. ATP + GTP <=> AMP + Guanosine 3'-diphosphate 5'-triphosphate (R00429, EC 2.7.6.5). Catalysed by GTP pyrophosphokinase: relA (HNO53_08585); GTP diphosphokinase / guanosine-3',5'-bis(diphosphate) 3'-diphosphatase: HNO53_21065.
- Guanosine 3'-diphosphate 5'-triphosphate <=> Guanosine 3',5'-bis(diphosphate). Guanosine 3'-diphosphate 5'-triphosphate + H2O <=> Guanosine 3',5'-bis(diphosphate) + Orthophosphate (R03409, EC 3.6.1.11, 3.6.1.40). Catalysed by exopolyphosphatase / guanosine-5'-triphosphate,3'-diphosphate pyrophosphatase: ppx (HNO53_02485).
- Guanosine 3',5'-bis(diphosphate) <=> GDP. Guanosine 3',5'-bis(diphosphate) + H2O <=> GDP + Diphosphate (R00336, EC 3.1.7.2). Catalysed by GTP diphosphokinase / guanosine-3',5'-bis(diphosphate) 3'-diphosphatase: HNO53_21065.
- GDP <=> GTP. GTP + Pyruvate <=> GDP + Phosphoenolpyruvate (R00430, EC 2.7.1.40). Catalysed by pyruvate kinase: pyk.
- Guanine <=> GMP. GMP + Diphosphate <=> Guanine + 5-Phospho-alpha-D-ribose 1-diphosphate (R01229, EC 2.4.2.22, 2.4.2.8). Catalysed by hypoxanthine phosphoribosyltransferase: HNO53_11345; xanthine phosphoribosyltransferase: gpt (HNO53_11440).
- Xanthine <=> Xanthosine 5'-phosphate. Xanthosine 5'-phosphate + Diphosphate <=> Xanthine + 5-Phospho-alpha-D-ribose 1-diphosphate (R02142, EC 2.4.2.22, 2.4.2.8). Catalysed by hypoxanthine phosphoribosyltransferase: HNO53_11345; xanthine phosphoribosyltransferase: gpt.
- Xanthosine 5'-phosphate <=> Xanthosine. Xanthosine 5'-phosphate + H2O <=> Xanthosine + Orthophosphate (R02719, EC 3.1.3.5). Catalysed by 5'-nucleotidase: HNO53_17280; 5'/3'-nucleotidase: surE.
- Xanthosine <=> Xanthine. Xanthosine + Orthophosphate <=> Xanthine + alpha-D-Ribose 1-phosphate (R02297, EC 2.4.2.1). Catalysed by purine-nucleoside phosphorylase: deoD.
- dGTP <=> dGMP. dGTP + H2O <=> dGMP + Diphosphate (R01855, EC 3.6.1.-). Catalysed by XTP/dITP diphosphohydrolase: rdgB (HNO53_21420).
- dGTP <=> Deoxyguanosine. dGTP + H2O <=> Deoxyguanosine + Triphosphate (R01856, EC 3.1.5.1). Catalysed by dGTPase: HNO53_01690.
- Deoxyguanosine <=> dGMP. dGMP + H2O <=> Deoxyguanosine + Orthophosphate (R01968, EC 3.1.3.5). Catalysed by 5'-nucleotidase: HNO53_17280; 5'/3'-nucleotidase: surE.
- Deoxyguanosine <=> Guanine. Deoxyguanosine + Orthophosphate <=> Guanine + 2-Deoxy-D-ribose 1-phosphate (R01969, EC 2.4.2.1). Catalysed by purine-nucleoside phosphorylase: deoD.
- GTP <=> dGTP. GTP + Formate <=> dGTP + CO2 + H2O (R11633, EC 1.1.98.6). Catalysed by ribonucleoside-triphosphate reductase (formate): HNO53_00880.
- Dihydrofolate <=> Folate. Dihydrofolate + NAD+ <=> Folate + NADH + H+ (R02235, EC 1.5.1.3). Catalysed by dihydrofolate reductase: HNO53_15545.
- Folate <=> Tetrahydrofolate. Tetrahydrofolate + 2 NAD+ <=> Folate + 2 NADH + 2 H+ (R00937, EC 1.5.1.3). Catalysed by dihydrofolate reductase: HNO53_15545.
- Tetrahydrofolate <=> 10-Formyltetrahydrofolate. 10-Formyltetrahydrofolate + H2O <=> Formate + Tetrahydrofolate (R00944, EC 3.5.1.10). Catalysed by formyltetrahydrofolate deformylase: purU (HNO53_01190), purU (HNO53_11380).
- Folinic acid <=> 5,10-Methenyltetrahydrofolate. ATP + Folinic acid + H+ <=> ADP + Orthophosphate + 5,10-Methenyltetrahydrofolate (R02301, EC 6.3.3.2). Catalysed by 5-formyltetrahydrofolate cyclo-ligase: HNO53_00100.
- Tetrahydrofolate <=> 10-Formyltetrahydrofolate. L-Methionyl-tRNA + 10-Formyltetrahydrofolate <=> Tetrahydrofolate + N-Formylmethionyl-tRNA (R03940, EC 2.1.2.9). Catalysed by methionyl-tRNA formyltransferase: fmt (HNO53_18075).
- Tetrahydrofolate <=> 5,10-Methenyltetrahydrofolate. 5'-Phosphoribosylglycinamide + 5,10-Methenyltetrahydrofolate + H2O <=> 5'-Phosphoribosyl-N-formylglycinamide + Tetrahydrofolate (R04326, EC 2.1.2.2). Catalysed by phosphoribosylglycinamide formyltransferase 1: purN.
- Folate <=> Tetrahydrofolate. Tetrahydrofolate + 2 NADP+ <=> Folate + 2 NADPH + 2 H+ (R00940, EC 1.5.1.3). Catalysed by dihydrofolate reductase: HNO53_15545.
- Dihydrofolate <=> Folate. Dihydrofolate + NADP+ <=> Folate + NADPH + H+ (R02236, EC 1.5.1.3). Catalysed by dihydrofolate reductase: HNO53_15545.
- L-Methionine <=> Methanethiol. O-Acetyl-L-homoserine + Methanethiol <=> L-Methionine + Acetate (R00651, EC 2.5.1.49). Catalysed by O-acetylhomoserine (thiol)-lyase: HNO53_10515.
- Thiosulfate <=> Sulfite. Thiosulfate + Cyanide ion <=> Sulfite + Thiocyanate (R01931, EC 2.8.1.1). Catalysed by thiosulfate/3-mercaptopyruvate sulfurtransferase: HNO53_08330, HNO53_15300, HNO53_16215; thiosulfate sulfurtransferase: glpE (HNO53_04850).
- P1,P4-Bis(5'-adenosyl)tetraphosphate <=> ADP. P1,P4-Bis(5'-adenosyl)tetraphosphate + H2O <=> 2 ADP (R00125, EC 3.6.1.41). Catalysed by bis(5'-nucleosyl)-tetraphosphatase (symmetrical): HNO53_04845.
- AMP <=> Adenine. AMP + H2O <=> Adenine + D-Ribose 5-phosphate (R00182, EC 3.2.2.4). Catalysed by pyrimidine/purine-5'-nucleotide nucleosidase: HNO53_09725.
- Adenosine <=> Adenine. Adenosine + Orthophosphate <=> Adenine + alpha-D-Ribose 1-phosphate (R01561, EC 2.4.2.1). Catalysed by purine-nucleoside phosphorylase: deoD; purine-nucleoside/S-methyl-5'-thioadenosine phosphorylase / adenosine deaminase: pgeF.
- AMP <=> Adenine. AMP + Diphosphate <=> Adenine + 5-Phospho-alpha-D-ribose 1-diphosphate (R00190, EC 2.4.2.7). Catalysed by adenine phosphoribosyltransferase: HNO53_11445.
- ATP <=> AMP. ATP + H2O <=> AMP + Diphosphate (R00087, EC 3.6.1.9). Catalysed by nucleoside triphosphate diphosphatase: mazG.
- 3',5'-Cyclic AMP <=> AMP. 3',5'-Cyclic AMP + H2O <=> AMP (R00191, EC 3.1.4.53). Catalysed by 3',5'-cyclic-AMP phosphodiesterase: HNO53_15475.
- dATP <=> dADP. dATP + Pyruvate <=> dADP + Phosphoenolpyruvate (R01138, EC 2.7.1.40). Catalysed by pyruvate kinase: pyk.
- dADP <=> dAMP. ATP + dAMP <=> ADP + dADP (R01547, EC 2.7.4.3). Catalysed by adenylate kinase: adk.
- dAMP <=> Deoxyadenosine. dAMP + H2O <=> Deoxyadenosine + Orthophosphate (R02088, EC 3.1.3.5). Catalysed by 5'-nucleotidase: HNO53_17280; 5'/3'-nucleotidase: surE.
- Deoxyadenosine <=> Adenine. Deoxyadenosine + Orthophosphate <=> Adenine + 2-Deoxy-D-ribose 1-phosphate (R02557, EC 2.4.2.1). Catalysed by purine-nucleoside phosphorylase: deoD.
- ATP <=> dATP. ATP + Formate <=> dATP + CO2 + H2O (R11634, EC 1.1.98.6). Catalysed by ribonucleoside-triphosphate reductase (formate): HNO53_00880.
- L-Methionine <=> L-Methionine S-oxide. L-Methionine + Thioredoxin disulfide + H2O <=> L-Methionine S-oxide + Thioredoxin (R02025, EC 1.8.4.14). Catalysed by L-methionine (R)-S-oxide reductase: HNO53_11480.
- Cob(I)yrinate a,c diamide <=> Adenosyl cobyrinate a,c diamide. Cob(I)yrinate a,c diamide + ATP <=> Adenosyl cobyrinate a,c diamide + Triphosphate (R05220, EC 2.5.1.17). Catalysed by cob(I)alamin adenosyltransferase: HNO53_07445; cob(I)alamin adenosyltransferase: cobO.
- 1-(5'-Phosphoribosyl)-5-amino-4-imidazolecarboxamide <=> 5-Amino-4-imidazolecarboxyamide. 1-(5'-Phosphoribosyl)-5-amino-4-imidazolecarboxamide + Diphosphate <=> 5-Amino-4-imidazolecarboxyamide + 5-Phospho-alpha-D-ribose 1-diphosphate (R04378, EC 2.4.2.7). Catalysed by adenine phosphoribosyltransferase: HNO53_11445.
- Hypoxanthine <=> Adenine. Adenine + H2O <=> Hypoxanthine + Ammonia (R01244, EC 3.5.4.2). Catalysed by adenine deaminase: HNO53_11090.
- Hypoxanthine <=> Deoxyinosine. Deoxyinosine + Orthophosphate <=> Hypoxanthine + 2-Deoxy-D-ribose 1-phosphate (R02748, EC 2.4.2.1). Catalysed by purine-nucleoside phosphorylase: deoD.
- IMP <=> Hypoxanthine. IMP + Diphosphate <=> Hypoxanthine + 5-Phospho-alpha-D-ribose 1-diphosphate (R01132, EC 2.4.2.8). Catalysed by hypoxanthine phosphoribosyltransferase: HNO53_11345.
- Dimethylallyl diphosphate <=> tRNA containing 6-isopentenyladenosine. Dimethylallyl diphosphate + tRNA adenine <=> Diphosphate + tRNA containing 6-isopentenyladenosine (R01122, EC 2.5.1.75). Catalysed by tRNA dimethylallyltransferase: miaA (HNO53_15260).
- 3-Methyl-2-oxobutanoic acid <=> L-Valine. L-Valine + Pyruvate <=> 3-Methyl-2-oxobutanoic acid + L-Alanine (R01215, EC 2.6.1.66). Catalysed by alanine-synthesizing transaminase: HNO53_07600.
- 3-Methyl-2-oxobutanoic acid <=> L-Valine. L-Valine + H2O + NAD+ <=> 3-Methyl-2-oxobutanoic acid + Ammonia + NADH + H+ (R01434, EC 1.4.1.9). Catalysed by leucine dehydrogenase: HNO53_10010.
- 3-Methyl-2-oxobutanoic acid <=> [Dihydrolipoyllysine-residue (2-methylpropanoyl)transferase] S-(2-methylpropanoyl)dihydrolipoyllysine. 3-Methyl-2-oxobutanoic acid + Enzyme N6-(lipoyl)lysine <=> [Dihydrolipoyllysine-residue (2-methylpropanoyl)transferase] S-(2-methylpropanoyl)dihydrolipoyllysine + CO2 (R01701, EC 1.2.4.4). Catalysed by 2-oxoisovalerate dehydrogenase E1 component subunit alpha: HNO53_10675; 2-oxoisovalerate dehydrogenase E1 component subunit beta: HNO53_10670; 2-oxoisovalerate dehydrogenase E1 component: HNO53_14735.
- 2-Oxobutanoate <=> 2-(alpha-Hydroxypropyl)thiamine diphosphate. 2-Oxobutanoate + Thiamin diphosphate <=> 2-(alpha-Hydroxypropyl)thiamine diphosphate + CO2 (R10996, EC 1.2.4.4). Catalysed by 2-oxoisovalerate dehydrogenase E1 component subunit alpha: HNO53_10675; 2-oxoisovalerate dehydrogenase E1 component subunit beta: HNO53_10670; 2-oxoisovalerate dehydrogenase E1 component: HNO53_14735.
- 2-(alpha-Hydroxypropyl)thiamine diphosphate <=> Enzyme N6-(S-propyldihydrolipoyl)lysine. 2-(alpha-Hydroxypropyl)thiamine diphosphate + Enzyme N6-(lipoyl)lysine <=> Enzyme N6-(S-propyldihydrolipoyl)lysine + Thiamin diphosphate (R10997, EC 1.2.4.4). Catalysed by 2-oxoisovalerate dehydrogenase E1 component subunit alpha: HNO53_10675; 2-oxoisovalerate dehydrogenase E1 component subunit beta: HNO53_10670; 2-oxoisovalerate dehydrogenase E1 component: HNO53_14735.
- (S)-3-Methyl-2-oxopentanoic acid <=> L-Isoleucine. L-Isoleucine + NAD+ + H2O <=> (S)-3-Methyl-2-oxopentanoic acid + Ammonia + NADH + H+ (R02196, EC 1.4.1.9). Catalysed by leucine dehydrogenase: HNO53_10010.
- (S)-3-Methyl-2-oxopentanoic acid <=> [Dihydrolipoyllysine-residue (2-methylpropanoyl)transferase] S-(2-methylbutanoyl)dihydrolipoyllysine. (S)-3-Methyl-2-oxopentanoic acid + Enzyme N6-(lipoyl)lysine <=> [Dihydrolipoyllysine-residue (2-methylpropanoyl)transferase] S-(2-methylbutanoyl)dihydrolipoyllysine + CO2 (R04225, EC 1.2.4.4). Catalysed by 2-oxoisovalerate dehydrogenase E1 component subunit alpha: HNO53_10675; 2-oxoisovalerate dehydrogenase E1 component subunit beta: HNO53_10670; 2-oxoisovalerate dehydrogenase E1 component: HNO53_14735.
- (S)-2-Methylbutanoyl-CoA <=> [Dihydrolipoyllysine-residue (2-methylpropanoyl)transferase] S-(2-methylbutanoyl)dihydrolipoyllysine. (S)-2-Methylbutanoyl-CoA + Enzyme N6-(dihydrolipoyl)lysine <=> CoA + [Dihydrolipoyllysine-residue (2-methylpropanoyl)transferase] S-(2-methylbutanoyl)dihydrolipoyllysine (R03174, EC 2.3.1.168). Catalysed by 2-oxoisovalerate dehydrogenase E2 component (dihydrolipoyl transacylase): HNO53_10665.
- D-Fructose <=> D-Fructose 6-phosphate. ATP + D-Fructose <=> ADP + D-Fructose 6-phosphate (R00760, EC 2.7.1.4). Catalysed by fructokinase: HNO53_16040.
- D-Fructose 1-phosphate <=> Glycerone phosphate. D-Fructose 1-phosphate <=> Glycerone phosphate + D-Glyceraldehyde (R02568, EC 4.1.2.13). Catalysed by fructose-bisphosphate aldolase, class II: HNO53_01750; fructose-bisphosphate aldolase, class I: HNO53_01775.
- D-Fructose 1-phosphate <=> D-Fructose 1,6-bisphosphate. ATP + D-Fructose 1-phosphate <=> ADP + D-Fructose 1,6-bisphosphate (R13203, EC 2.7.1.56). Catalysed by 1-phosphofructokinase: pfkB (HNO53_16055).
- D-Fructose <=> D-Fructose 1-phosphate. Protein N(pi)-phospho-L-histidine + D-Fructose <=> Protein histidine + D-Fructose 1-phosphate (R03232, EC 2.7.1.202). Catalysed by fructose PTS system EIIBC or EIIC component: HNO53_16060.
- alpha-D-Glucose <=> beta-D-Glucose (R01602, EC 5.1.3.3). Catalysed by aldose 1-epimerase: HNO53_06475, HNO53_06555.
- beta-D-Glucose <=> beta-D-Glucose 6-phosphate. ATP + beta-D-Glucose <=> ADP + beta-D-Glucose 6-phosphate (R01600, EC 2.7.1.2). Catalysed by glucokinase: glk.
- CTP <=> CMP. CTP + H2O <=> CMP + Diphosphate (R00515, EC 3.6.1.9, 3.6.1.-). Catalysed by nucleoside triphosphate diphosphatase: mazG; nucleoside triphosphate pyrophosphatase: maf (HNO53_13940).
- CMP <=> Cytosine. CMP + H2O <=> Cytosine + D-Ribose 5-phosphate (R00510, EC 3.2.2.10). Catalysed by pyrimidine/purine-5'-nucleotide nucleosidase: HNO53_09725.
- CMP <=> Cytidine. CMP + H2O <=> Cytidine + Orthophosphate (R00511, EC 3.1.3.5). Catalysed by 5'-nucleotidase: HNO53_17280; 5'/3'-nucleotidase: surE.
- Cytidine <=> Uridine. Cytidine + H2O <=> Uridine + Ammonia (R01878, EC 3.5.4.5). Catalysed by cytidine deaminase: cdd (HNO53_00860).
- Uracil <=> Cytosine. Cytosine + H2O <=> Uracil + Ammonia (R00974, EC 3.5.4.1). Catalysed by cytosine/creatinine deaminase: HNO53_17480.
- CDP <=> CMP. ATP + CMP <=> ADP + CDP (R00512, EC 2.7.4.25). Catalysed by CMP/dCMP kinase: cmk (HNO53_09120).
- dCTP <=> dUTP. dCTP + H2O <=> dUTP + Ammonia (R02325, EC 3.5.4.13). Catalysed by dCTP deaminase: HNO53_11565.
- dUDP <=> dUMP. ATP + dUMP <=> ADP + dUDP (R02098, EC 2.7.4.9). Catalysed by dTMP kinase: HNO53_08300.
- dUTP <=> UTP. UTP + Formate <=> dUTP + CO2 + H2O (R11635, EC 1.1.98.6). Catalysed by ribonucleoside-triphosphate reductase (formate): HNO53_00880.
- CTP <=> dCTP. CTP + Formate <=> dCTP + CO2 + H2O (R11636, EC 1.1.98.6). Catalysed by ribonucleoside-triphosphate reductase (formate): HNO53_00880.
- Glutaconyl-1-CoA <=> Crotonoyl-CoA. Glutaconyl-1-CoA <=> Crotonoyl-CoA + CO2 (R03028, EC 1.3.8.6, 7.2.4.5). Catalysed by carboxybiotin decarboxylase: HNO53_02765.
- L-Serine <=> D-Serine (R00589, EC 5.1.1.10). Catalysed by amino-acid racemase: HNO53_03605.
- L-Serine <=> Dehydroalanine. L-Serine <=> Dehydroalanine + H2O (R00590, EC 4.3.1.17). Catalysed by L-serine dehydratase: HNO53_04905.
- L-Serine <=> 5,10-Methylenetetrahydromethanopterin. L-Serine + 5,6,7,8-Tetrahydromethanopterin <=> 5,10-Methylenetetrahydromethanopterin + Glycine + H2O (R09099, EC 2.1.2.1). Catalysed by glycine hydroxymethyltransferase: HNO53_01165, HNO53_15895.
- D-Glycerate <=> 2-Hydroxy-3-oxopropanoate. D-Glycerate + NAD+ <=> 2-Hydroxy-3-oxopropanoate + NADH + H+ (R01745, EC 1.1.1.60). Catalysed by 2-hydroxy-3-oxopropionate reductase: HNO53_16740.
- D-Glycerate <=> 2-Hydroxy-3-oxopropanoate. D-Glycerate + NADP+ <=> 2-Hydroxy-3-oxopropanoate + NADPH + H+ (R01747, EC 1.1.1.60). Catalysed by 2-hydroxy-3-oxopropionate reductase: HNO53_16740.
- Chitobiose <=> N-Acetyl-D-glucosamine. Chitobiose + H2O <=> 2 N-Acetyl-D-glucosamine (R00022, EC 3.2.1.52). Catalysed by beta-N-acetylhexosaminidase: nagZ (HNO53_11350).
- Uroporphyrinogen I <=> Coproporphyrinogen I. Uroporphyrinogen I <=> Coproporphyrinogen I + 4 CO2 (R04972, EC 4.1.1.37). Catalysed by uroporphyrinogen decarboxylase: hemE.
- Protoporphyrin <=> Magnesium protoporphyrin. ATP + Protoporphyrin + Magnesium cation + H2O <=> ADP + Orthophosphate + Magnesium protoporphyrin + 2 H+ (R03877, EC 6.6.1.1). Catalysed by magnesium chelatase subunit I: HNO53_14335.
- Heme <=> Heme O. Heme + H2O + trans,trans-Farnesyl diphosphate <=> Heme O + Diphosphate (R07411, EC 2.5.1.141). Catalysed by heme o synthase: HNO53_09660.
- Heme O <=> Heme A. Heme O + H2O + 2 Acceptor <=> Heme A + 2 Reduced acceptor (R07412, EC 1.17.99.9). Catalysed by heme a synthase: HNO53_09655.
- Hydroxyproline <=> L-1-Pyrroline-3-hydroxy-5-carboxylate. Hydroxyproline + NAD+ <=> L-1-Pyrroline-3-hydroxy-5-carboxylate + NADH + H+ (R03291, EC 1.5.1.2). Catalysed by pyrroline-5-carboxylate reductase: HNO53_19840.
- Hydroxyproline <=> L-1-Pyrroline-3-hydroxy-5-carboxylate. Hydroxyproline + NADP+ <=> L-1-Pyrroline-3-hydroxy-5-carboxylate + NADPH + H+ (R03293, EC 1.5.1.2). Catalysed by pyrroline-5-carboxylate reductase: HNO53_19840.
- L-Proline <=> D-Proline (R01255, EC 5.1.1.4). Catalysed by proline racemase: HNO53_01270, HNO53_03205.
- alpha-D-Ribose 1-phosphate <=> D-Ribose 5-phosphate (R01057, EC 5.4.2.2, 5.4.2.7). Catalysed by phosphopentomutase: HNO53_00850; phosphomannomutase / phosphoglucomutase: HNO53_02265, HNO53_09300.
- UMP <=> UTP. UTP + H2O <=> UMP + Diphosphate (R00662, EC 3.6.1.9, 3.6.1.-). Catalysed by nucleoside triphosphate diphosphatase: mazG; nucleoside triphosphate pyrophosphatase: maf.
- UMP <=> Uridine. UMP + H2O <=> Uridine + Orthophosphate (R00963, EC 3.1.3.5). Catalysed by 5'-nucleotidase: HNO53_17280; 5'/3'-nucleotidase: surE.
- UMP <=> Uracil. UMP + Diphosphate <=> Uracil + 5-Phospho-alpha-D-ribose 1-diphosphate (R00966, EC 2.4.2.9). Catalysed by uracil phosphoribosyltransferase: upp (HNO53_11430).
- UMP <=> Uracil. UMP + H2O <=> Uracil + D-Ribose 5-phosphate (R12955, EC 3.2.2.10). Catalysed by pyrimidine/purine-5'-nucleotide nucleosidase: HNO53_09725.
- Riboflavin <=> FMN. FMN + H2O <=> Riboflavin + Orthophosphate (R00548, EC 3.1.3.102). Catalysed by FMN hydrolase / 5-amino-6-(5-phospho-D-ribitylamino)uracil phosphatase: HNO53_20230.
- Riboflavin <=> FMN. CTP + Riboflavin <=> CDP + FMN (R08574, EC 2.7.1.161). Catalysed by riboflavin kinase, archaea type: HNO53_13320.
- Thiamin diphosphate <=> Thiamin monophosphate. Thiamin diphosphate + H2O <=> Thiamin monophosphate + Orthophosphate (R00615, EC 3.6.1.-). Catalysed by ribosome biogenesis GTPase / thiamine phosphate phosphatase: rsgA.
- Thiamin diphosphate <=> Thiamin triphosphate. Thiamin diphosphate + ADP <=> Thiamin triphosphate + AMP (R11319, EC 2.7.4.3). Catalysed by adenylate kinase: adk.
- Inositol 1-phosphate <=> myo-Inositol. Inositol 1-phosphate + H2O <=> myo-Inositol + Orthophosphate (R01185, EC 3.1.3.25). Catalysed by myo-inositol-1(or 4)-monophosphatase: HNO53_09920, HNO53_17950.
- Menaquinone <=> Menaquinol. Menaquinone + H+ + NADH <=> Menaquinol + NAD+ (R02964, EC 1.6.5.2). Catalysed by NAD(P)H dehydrogenase (quinone): HNO53_03555; NAD(P)H dehydrogenase (quinone): wrbA (HNO53_10300), wrbA (HNO53_16985).
- 4-Hydroxybenzoate <=> 3,4-Dihydroxybenzoate. 4-Hydroxybenzoate + Oxygen + NADPH + H+ <=> 3,4-Dihydroxybenzoate + NADP+ + H2O (R01298, EC 1.14.13.2). Catalysed by p-hydroxybenzoate 3-monooxygenase: pobA (HNO53_19185).
- 2-Polyprenyl-6-methoxyphenol <=> 2-Polyprenyl-6-methoxy-1,4-benzoquinone. 2-Polyprenyl-6-methoxyphenol + Oxygen <=> 2-Polyprenyl-6-methoxy-1,4-benzoquinone + H2O (R08773, EC 1.14.13.-). Catalysed by 2-octaprenyl-6-methoxyphenol hydroxylase: ubiH.
- 2-Polyprenyl-6-methoxy-1,4-benzoquinone <=> 2-Polyprenyl-3-methyl-6-methoxy-1,4-benzoquinone. 2-Polyprenyl-6-methoxy-1,4-benzoquinone + S-Adenosyl-L-methionine <=> 2-Polyprenyl-3-methyl-6-methoxy-1,4-benzoquinone + S-Adenosyl-L-homocysteine (R08774). Catalysed by demethylmenaquinone methyltransferase / 2-methoxy-6-polyprenyl-1,4-benzoquinol methylase: ubiE.
- 2-Polyprenyl-3-methyl-6-methoxy-1,4-benzoquinone <=> 2-Polyprenyl-3-methyl-5-hydroxy-6-methoxy-1,4-benzoquinone. 2-Polyprenyl-3-methyl-6-methoxy-1,4-benzoquinone + Reduced acceptor + Oxygen <=> 2-Polyprenyl-3-methyl-5-hydroxy-6-methoxy-1,4-benzoquinone + Acceptor + H2O (R08775, EC 1.14.13.-). Catalysed by 3-demethoxyubiquinol 3-hydroxylase: coq7.
- Links Ubiquinol and Ubiquinone. 2 Ubiquinol + Oxygen + 4 H+ <=> 2 Ubiquinone + 2 H2O + 4 H+ (R11325, EC 7.1.1.7). Catalysed by cytochrome bd ubiquinol oxidase subunit I: HNO53_11110; cytochrome bd ubiquinol oxidase subunit II: cydB (HNO53_11105).
- meso-2,6-Diaminoheptanedioate <=> UDP-N-acetylmuramoyl-L-alanyl-gamma-D-glutamyl-meso-2,6-diaminopimelate. ATP + UDP-N-acetylmuramoyl-L-alanyl-D-glutamate + meso-2,6-Diaminoheptanedioate <=> ADP + Orthophosphate + UDP-N-acetylmuramoyl-L-alanyl-gamma-D-glutamyl-meso-2,6-diaminopimelate (R02788, EC 6.3.2.13). Catalysed by UDP-N-acetylmuramoyl-L-alanyl-D-glutamate--2,6-diaminopimelate ligase: HNO53_13710.
- UDP-N-acetylmuramoyl-L-alanyl-gamma-D-glutamyl-meso-2,6-diaminopimelate <=> UDP-N-acetylmuramoyl-L-alanyl-D-glutamyl-6-carboxy-L-lysyl-D-alanyl-D-alanine. ATP + UDP-N-acetylmuramoyl-L-alanyl-gamma-D-glutamyl-meso-2,6-diaminopimelate + D-Alanyl-D-alanine <=> ADP + Orthophosphate + UDP-N-acetylmuramoyl-L-alanyl-D-glutamyl-6-carboxy-L-lysyl-D-alanyl-D-alanine (R04617, EC 6.3.2.10). Catalysed by UDP-N-acetylmuramoyl-tripeptide--D-alanyl-D-alanine ligase: murF (HNO53_13705).
- UDP-N-acetylmuramoyl-L-alanyl-D-glutamyl-6-carboxy-L-lysyl-D-alanyl-D-alanine <=> Undecaprenyl-diphospho-N-acetylmuramoyl-L-alanyl-D-glutamyl-meso-2,6-diaminopimeloyl-D-alanyl-D-alanine. UDP-N-acetylmuramoyl-L-alanyl-D-glutamyl-6-carboxy-L-lysyl-D-alanyl-D-alanine + di-trans,poly-cis-Undecaprenyl phosphate <=> UMP + Undecaprenyl-diphospho-N-acetylmuramoyl-L-alanyl-D-glutamyl-meso-2,6-diaminopimeloyl-D-alanyl-D-alanine (R05630, EC 2.7.8.13). Catalysed by phospho-N-acetylmuramoyl-pentapeptide-transferase: HNO53_13700.
- Undecaprenyl-diphospho-N-acetylmuramoyl-L-alanyl-D-glutamyl-meso-2,6-diaminopimeloyl-D-alanyl-D-alanine <=> Undecaprenyl-diphospho-N-acetylmuramoyl-(N-acetylglucosamine)-L-alanyl-D-glutamyl-meso-2,6-diaminopimeloyl-D-alanyl-D-alanine. Undecaprenyl-diphospho-N-acetylmuramoyl-L-alanyl-D-glutamyl-meso-2,6-diaminopimeloyl-D-alanyl-D-alanine + UDP-N-acetyl-alpha-D-glucosamine <=> Undecaprenyl-diphospho-N-acetylmuramoyl-(N-acetylglucosamine)-L-alanyl-D-glutamyl-meso-2,6-diaminopimeloyl-D-alanyl-D-alanine + UDP (R05032, EC 2.4.1.227). Catalysed by UDP-N-acetylglucosamine--N-acetylmuramyl-(pentapeptide) pyrophosphoryl-undecaprenol N-acetylglucosamine transferase: murG (HNO53_13685).
- UDP-glucose <=> D-Glucose 1-phosphate. UDP-glucose + H2O <=> UMP + D-Glucose 1-phosphate (R00287, EC 3.6.1.9). Catalysed by nucleoside triphosphate diphosphatase: mazG.
- Sucrose <=> D-Glucose + D-Fructose. Sucrose + H2O <=> D-Fructose + D-Glucose (R00801, EC 3.2.1.20). Catalysed by alpha-glucosidase: HNO53_16400, HNO53_17715.
- D-Glucuronolactone <=> D-Glucarate. D-Glucuronolactone + NAD+ + 2 H2O <=> D-Glucarate + NADH + H+ (R02957, EC 1.2.1.3). Catalysed by aldehyde dehydrogenase (NAD+): HNO53_09495, HNO53_21125.
- 5-Dehydro-4-deoxy-D-glucarate <=> 2,5-Dioxopentanoate. 5-Dehydro-4-deoxy-D-glucarate <=> 2,5-Dioxopentanoate + H2O + CO2 (R02279, EC 4.2.1.41). Catalysed by 5-dehydro-4-deoxyglucarate dehydratase: kdgD (HNO53_00165).
- L-Gulonate <=> D-Fructuronate. L-Gulonate + NAD+ <=> D-Fructuronate + NADH + H+ (R10848, EC 1.1.1.380). Catalysed by L-gulonate 5-dehydrogenase: HNO53_06380.
- L-Arabinonate <=> 2-Dehydro-3-deoxy-L-arabinonate. L-Arabinonate <=> 2-Dehydro-3-deoxy-L-arabinonate + H2O (R02522, EC 4.2.1.25). Catalysed by L-arabonate dehydrase: HNO53_06495.
- O-Succinyl-L-homoserine <=> L-Homocysteine. O-Succinyl-L-homoserine + Hydrogen sulfide <=> L-Homocysteine + Succinate (R01288, EC 2.5.1.-). Catalysed by O-succinylhomoserine sulfhydrylase: HNO53_13195.
- Toluate <=> cis-1,2-Dihydroxy-4-methylcyclohexa-3,5-diene-1-carboxylate. Toluate + Oxygen + NADPH + H+ <=> cis-1,2-Dihydroxy-4-methylcyclohexa-3,5-diene-1-carboxylate + NADP+ (R05291, EC 1.14.12.-). Catalysed by benzoate/toluate 1,2-dioxygenase subunit alpha: HNO53_19090; benzoate/toluate 1,2-dioxygenase subunit beta: benB; benzoate/toluate 1,2-dioxygenase reductase component: HNO53_19080.
- Indole-3-acetaldehyde <=> Indole-3-acetate. Indole-3-acetaldehyde + NAD+ + H2O <=> Indole-3-acetate + NADH + H+ (R02678, EC 1.2.1.3). Catalysed by aldehyde dehydrogenase (NAD+): HNO53_09495, HNO53_21125.
- (Indol-3-yl)acetamide <=> Indole-3-acetate. (Indol-3-yl)acetamide + H2O <=> Indole-3-acetate + Ammonia (R03096, EC 3.5.1.4). Catalysed by amidase: HNO53_15510.
- 4-Hydroxybenzoyl-CoA <=> 4-Hydroxybenzoate. 4-Hydroxybenzoyl-CoA + H2O <=> 4-Hydroxybenzoate + CoA (R01301, EC 3.1.2.23). Catalysed by 4-hydroxybenzoyl-CoA thioesterase: ybgC (HNO53_10060), HNO53_15665.
- L-Formylkynurenine <=> Formylanthranilate. L-Formylkynurenine + H2O <=> Formylanthranilate + L-Alanine (R03936, EC 3.7.1.3). Catalysed by kynureninase: kynU.
- Anthranilate <=> L-Kynurenine. L-Kynurenine + H2O <=> Anthranilate + L-Alanine (R00987, EC 3.7.1.3). Catalysed by kynureninase: kynU.
- 3-Hydroxyanthranilate <=> Cinnavalininate. 2 3-Hydroxyanthranilate + 4 Oxygen <=> Cinnavalininate + 2 Superoxide + 2 Hydrogen peroxide + 2 H+ (R02670, EC 1.11.1.21, 1.11.1.6). Catalysed by catalase: katE (HNO53_07365); catalase-peroxidase: katG.
- Nicotinate D-ribonucleotide <=> Nicotinate. Nicotinate D-ribonucleotide + Diphosphate + ADP + Orthophosphate <=> Nicotinate + 5-Phospho-alpha-D-ribose 1-diphosphate + ATP + H2O + H+ (R01724, EC 6.3.4.21). Catalysed by nicotinate phosphoribosyltransferase: pncB (HNO53_05830).
- Nicotinate D-ribonucleotide <=> Deamino-NAD+. Deamino-NAD+ + H2O <=> AMP + Nicotinate D-ribonucleotide (R03004, EC 3.6.1.22, 3.6.1.9). Catalysed by NAD+ diphosphatase: nudC (HNO53_10440); nucleoside triphosphate diphosphatase: mazG.
- Nicotinate D-ribonucleotide <=> Nicotinate D-ribonucleoside. Nicotinate D-ribonucleotide + H2O <=> Nicotinate D-ribonucleoside + Orthophosphate (R03346, EC 3.1.3.5). Catalysed by 5'-nucleotidase: HNO53_17280; 5'/3'-nucleotidase: surE.
- Nicotinate D-ribonucleoside <=> Nicotinate. Nicotinate D-ribonucleoside + Orthophosphate <=> Nicotinate + alpha-D-Ribose 1-phosphate + H+ (R02295, EC 2.4.2.1). Catalysed by purine-nucleoside phosphorylase: deoD.
- NAD+ <=> NADP+. ATP + NAD+ <=> ADP + NADP+ (R00104, EC 2.7.1.23). Catalysed by NAD+ kinase: HNO53_14450.
- NAD+ <=> NADP+. NADPH + NAD+ <=> NADP+ + NADH (R00112, EC 1.6.1.1). Catalysed by NAD(P) transhydrogenase: sthA (HNO53_13335).
- NAD+ <=> Nicotinamide. NAD+ + Histone N6-acetyl-L-lysine + H2O <=> Nicotinamide + Histone-L-lysine + O-Acetyl-ADP-ribose + H+ (R10633, EC 2.3.1.286). Catalysed by NAD-dependent protein deacetylase/lipoamidase: HNO53_18120.
- NAD+ <=> Nicotinamide. NAD+ + Protein N6-acetyl-L-lysine + H2O <=> Nicotinamide + Protein lysine + O-Acetyl-ADP-ribose + H+ (R10634, EC 2.3.1.286). Catalysed by NAD-dependent protein deacetylase/lipoamidase: HNO53_18120.
- NAD+ <=> NADP+. NADPH + NAD+ + H+ <=> NADP+ + NADH + H+ (R13176, EC 7.1.1.1). Catalysed by proton-translocating NAD(P)+ transhydrogenase subunit alpha: HNO53_15095; proton-translocating NAD(P)+ transhydrogenase subunit beta: HNO53_15090.
- dGDP <=> dGTP. dGTP + Pyruvate <=> dGDP + Phosphoenolpyruvate (R01858, EC 2.7.1.40). Catalysed by pyruvate kinase: pyk.
- dGDP <=> dGMP. ATP + dGMP <=> ADP + dGDP (R02090, EC 2.7.4.8). Catalysed by guanylate kinase: gmk.
- dCDP <=> dCMP. ATP + dCMP <=> ADP + dCDP (R01665, EC 2.7.4.25). Catalysed by CMP/dCMP kinase: cmk.
